Path2Models BMID000000142664: Phenylalanine, tyrosine and tryptophan biosynthesis
Organism: Chlamydia trachomatis F/SW5
17 reactions and 18 genes.
The model assigns no subsystems; reactions are grouped by the KEGG pathway of their KEGG reaction, so a group may be only a fragment of its pathway. Arrows are two-way because the pipeline did not curate directions.

- H2O + D-glyceraldehyde 3-phosphate + L-tryptophan zwitterion <=> L-serine + (1S,2R)-1-C-(indol-3-yl)glycerol 3-phosphate(2-) in the intracellular. L-serine hydro-lyase [adding 1-C-(indol-3-yl)glycerol 3-phosphate; L-tryptophan and glyceraldehyde-3-phosphate-forming] (EC 4.2.1.20), encoded by FSW5_1711 or FSW5_1721 or MetaCyc_GJU4_176_MONOMER.
- indole + D-glyceraldehyde 3-phosphate <=> (1S,2R)-1-C-(indol-3-yl)glycerol 3-phosphate(2-) in the intracellular. (1S,2R)-1-C-(indol-3-yl)glycerol 3-phosphate D-glyceraldehyde-3-phosphate-lyase (EC 4.1.2.8, 4.2.1.20), encoded by FSW5_1721 or MetaCyc_GJU4_176_MONOMER.
- H(+) + 1-(2-carboxylatophenylamino)-1-deoxy-D-ribulose 5-phosphate(3-) <=> CO(2) + H2O + (1S,2R)-1-C-(indol-3-yl)glycerol 3-phosphate(2-) in the intracellular. 1-(2-Carboxyphenylamino)-1-deoxy-D-ribulose-5-phosphate carboxy-lyase(cyclizing) (EC 4.1.1.48), encoded by MetaCyc_GJU4_345_MONOMER.
- H2O + L-tryptophan zwitterion <=> indole + L-serine in the intracellular. L-serine hydro-lyase (adding indole; L-tryptophan-forming) (EC 4.2.1.122, 4.2.1.20), encoded by FSW5_1711 or FSW5_1721 or MetaCyc_GJU4_176_MONOMER.
- H2O + D-erythrose 4-phosphate(2-) + phosphoenolpyruvate <=> 7-phospho-2-dehydro-3-deoxy-D-arabino-heptonate + phosphate in the intracellular. Phosphoenolpyruvate:D-erythrose-4-phosphate C-(1-carboxyvinyl)transferase (phosphate hydrolysing, 2-carboxy-2-oxoethyl-forming) (EC 2.5.1.54, 4.1.2.15), encoded by FSW5_3871 or MetaCyc_GJU4_403_MONOMER.
- (-)-3-dehydroquinate + phosphate <=> 7-phospho-2-dehydro-3-deoxy-D-arabino-heptonate in the intracellular. 2-Dehydro-3-deoxy-D-arabino-heptonate 7-phosphate phosphate-lyase (cyclyzing) (EC 4.2.3.4, 4.6.1.3), encoded by FSW5_3741 or MetaCyc_GJU4_390_MONOMER.
- 3-phosphoshikimate + phosphoenolpyruvate <=> 5-O-(1-carboxylatovinyl)-3-phosphonatoshikimate + phosphate in the intracellular. Phosphoenolpyruvate:3-phosphoshikimate 5-O-(1-carboxyvinyl)-transferase (EC 2.5.1.19), encoded by FSW5_3711 or MetaCyc_GJU4_387_MONOMER.
- chorismate(2-) + phosphate <=> 5-O-(1-carboxylatovinyl)-3-phosphonatoshikimate in the intracellular. 5-O-(1-Carboxyvinyl)-3-phosphoshikimate phosphate-lyase (chorismate-forming) (EC 4.2.3.5), encoded by FSW5_3731 or MetaCyc_GJU4_389_MONOMER.
- H(+) + 3-phosphoshikimate + ADP <=> ATP + shikimate in the intracellular. ATP:shikimate 3-phosphotransferase (EC 2.7.1.71), encoded by FSW5_3721 or MetaCyc_GJU4_388_MONOMER.
- H(+) + NADPH + 3-Dehydroshikimate <=> NADP(+) + shikimate in the intracellular. Shikimate:NADP+ 3-oxidoreductase (EC 1.1.1.25, 1.1.1.282), encoded by FSW5_3751 or MetaCyc_GJU4_391_MONOMER.
- 3-Dehydroshikimate + pyrroloquinoline quinol(3-) <=> pyrroloquinoline quinone + shikimate in the intracellular. Shikimate:pyrroloquinoline-quinone 3-oxidoreductase (EC 1.1.5.8, 1.1.99.25), encoded by FSW5_3751.
- H(+) + NADH(2-) + 3-Dehydroshikimate <=> shikimate + NAD(+) in the intracellular. shikimate:NAD+ 3-oxidoreductase (EC 1.1.1.-, 1.1.1.25, 1.1.1.282), encoded by FSW5_3751.
- H2O + 3-Dehydroshikimate <=> (-)-3-dehydroquinate in the intracellular. 3-Dehydroquinate hydro-lyase (EC 4.2.1.10), encoded by FSW5_3751 or MetaCyc_GJU4_391_MONOMER.
- anthranilate + 5-phosphoribosyl diphosphate <=> diphosphate(3-) + N-(5-phosphonato-beta-D-ribosyl)anthranilate in the intracellular. N-(5-Phospho-D-ribosyl)anthranilate:pyrophosphate phosphoribosyl-transferase (EC 2.4.2.18), no gene assigned.
- N-(5-phosphonato-beta-D-ribosyl)anthranilate <=> 1-(2-carboxylatophenylamino)-1-deoxy-D-ribulose 5-phosphate(3-) in the intracellular. N-(5-Phospho-beta-D-ribosyl)anthranilate ketol-isomerase (EC 5.3.1.24), encoded by FSW5_3301 or MetaCyc_GJU4_345_MONOMER.
- 2-oxoglutarate + L-phenylalanine <=> keto-phenylpyruvate + L-glutamate in the intracellular. L-Phenylalanine:2-oxoglutarate aminotransferase (EC 2.6.1.1, 2.6.1.24, 2.6.1.42, 2.6.1.5, 2.6.1.57, 2.6.1.58, 2.6.1.60, 2.6.1.7, 2.6.1.9), encoded by MetaCyc_GJU4_672_MONOMER.
- H(+) + anthranilate + pyruvate + L-glutamate <=> chorismate(2-) + L-glutamine zwitterion in the intracellular. Chorismate pyruvate-lyase (amino-accepting) (EC 4.1.3.27), no gene assigned.